Model Exported from COBRA Toolbox (emilpaulitz/PCM): Salicylic acid biosynthesis
Organism: an organism or community that the file does not name
5 reactions and 2 genes.

reaction | equation | compartment | EC | gene rule | PMID
R01717_EXP_1: chorismate hydroxymutase | 2 H+, proton + Chorismate + 2.85024 prot_Q9M9V6 -> Isochorismate | chloroplast | 5.4.4.2 | At1g18870 | -
R01717_REV_EXP_1: chorismate hydroxymutase (reversible) | Isochorismate + 9.62747 prot_Q9M9V6 -> 2 H+, proton + Chorismate | chloroplast | 5.4.4.2 | At1g18870 | -
R01717_EXP_2: chorismate hydroxymutase | 2 H+, proton + Chorismate + 2.85887 prot_Q9S7H8 -> Isochorismate | chloroplast | 5.4.4.2 | At1g74710 | -
R01717_REV_EXP_2: chorismate hydroxymutase (reversible) | Isochorismate + 9.65664 prot_Q9S7H8 -> 2 H+, proton + Chorismate | chloroplast | 5.4.4.2 | At1g74710 | -
Tr_IC: Isochorismate transporter, precursor for SA production | Isochorismate [chloroplast] -> Isochorismate [cytosol] | several | - | - | -